One subsystem of AGORA 1.03 Burkholderia cepacia GG4, a genome-scale metabolic model of Burkholderia cepacia GG4: 9 reactions and 10 genes.

- Cyanate + Water -> Carbamate in the cytosol. carbamate hydro-lyase, encoded by g.23290.CDS.5498.
- Carbamate + 2 proton <-> carbon dioxide + Ammonium in the cytosol. carbamate hydro-lyase, encoded by g.23290.CDS.5498.
- Nicotinamide adenine dinucleotide - reduced + 2 Nitric oxide + 2 O2 -> proton + Nicotinamide adenine dinucleotide + 2 Nitrate in the cytosol. nitric oxide dioxygenase (EC 1.14.12.17), encoded by g.23290.CDS.2302.
- 2 proton [cytosol] + Nitrate [cytosol] + Ubiquinol-8 [cytosol] -> Water [cytosol] + 2 proton [extracellular space] + Nitrite [cytosol] + Ubiquinone-8 [cytosol]. Nitrate reductase (Ubiquinol-8), encoded by g.23290.CDS.4844 or g.23290.CDS.5516.
- 2 proton [cytosol] + Menaquinol 8 [cytosol] + Nitrate [cytosol] -> Water [cytosol] + 2 proton [extracellular space] + Menaquinone 8 [cytosol] + Nitrite [cytosol]. Nitrate reductase (Menaquinol-8), encoded by (g.23290.CDS.4255 or g.23290.CDS.5574) or (g.23290.CDS.5516 or g.23290.CDS.4844).
- proton + Nicotinamide adenine dinucleotide - reduced + Nitrate -> Water + Nicotinamide adenine dinucleotide + Nitrite in the cytosol. nitrate reductase NADH, encoded by 1009846.3.peg.4124 or 1009846.3.peg.5592.
- proton + Nicotinamide adenine dinucleotide phosphate - reduced + Nitrate -> Water + Nicotinamide adenine dinucleotide phosphate + Nitrite in the cytosol. nitrate reductase NADPH, encoded by 1009846.3.peg.4124 or 1009846.3.peg.5592.
- Nicotinamide adenine dinucleotide phosphate - reduced + 2 Nitric oxide + 2 O2 -> proton + Nicotinamide adenine dinucleotide phosphate + 2 Nitrate in the cytosol. nitric oxide dioxygenase (EC 1.14.12.17), encoded by g.23290.CDS.2302.
- Water + 2 proton + (-)-Ureidoglycolate -> carbon dioxide + glyoxylate + 2 Ammonium in the cytosol. Ureidoglycolate hydrolase (EC 3.5.1.116, 3.5.3.19), encoded by g.23290.CDS.2951 or g.23290.CDS.1133.

Genes: g.23290.CDS.5498, g.23290.CDS.4844, g.23290.CDS.5516, g.23290.CDS.4255, g.23290.CDS.5574, g.23290.CDS.2302, 1009846.3.peg.4124, 1009846.3.peg.5592, g.23290.CDS.2951, g.23290.CDS.1133

Subsystem: Nitrogen metabolism